One subsystem of Model Exported from COBRA Toolbox (emilpaulitz/PCM), a genome-scale metabolic model of an organism or community that the file does not name: 4 reactions and 1 gene.

reaction | equation | compartment | EC | gene rule | PMID
Phosphoglucomutase | beta-D-glucose 6-phosphate -> Glucose 1-phosphate | chloroplast | 5.4.2.2 | ATYo_0_5G50690 | -
Phosphoglucomutase (reversible) | Glucose 1-phosphate -> beta-D-glucose 6-phosphate | chloroplast | 5.4.2.2 | ATYo_0_5G50690 | -
alpha-D-glucose 1,6-phosphomutase | 2 H+, proton + Glucose 1-phosphate -> D-Glucose 6-phosphate | chloroplast | 5.4.2.2 | ATYo_0_5G50690 | -
alpha-D-glucose 1,6-phosphomutase (reversible) | D-Glucose 6-phosphate -> 2 H+, proton + Glucose 1-phosphate | chloroplast | 5.4.2.2 | ATYo_0_5G50690 | -

Subsystem: MetaCyc:GDP-alpha-D-glucose biosynthesis